A KEGG organism pathway
Organism: Buchnera aphidicola Tuc7 (Acyrthosiphon pisum) (Prokaryotes > Bacteria > Enterobacteria > Buchnera)
The steps and any description are KEGG's general ones. This genome's genes are matched to them by orthology.

[Reaction sequence 1]
1) L-Glutamate => gamma-L-Glutamyl-L-cysteine. ATP + L-Glutamate + L-Cysteine <=> ADP + Orthophosphate + gamma-L-Glutamyl-L-cysteine (R00894, EC 6.3.2.2). Catalysed by glutamate---cysteine ligase: gshA (BUAPTUC7_401).
2) gamma-L-Glutamyl-L-cysteine => Glutathione. ATP + gamma-L-Glutamyl-L-cysteine + Glycine <=> ADP + Orthophosphate + Glutathione (R00497, EC 6.3.2.3). Catalysed by glutathione synthase: gshB (BUAPTUC7_541).

[Further reactions]
* Cys-Gly => Glycine + L-Cysteine. Cys-Gly + H2O <=> L-Cysteine + Glycine (R00899, EC 3.4.11.1). Catalysed by leucyl aminopeptidase: pepA (BUAPTUC7_361).
* R-S-Cysteinylglycine => S-Substituted L-cysteine + Glycine. R-S-Cysteinylglycine + H2O <=> S-Substituted L-cysteine + Glycine (R04951, EC 3.4.11.1). Catalysed by leucyl aminopeptidase: pepA.
* NADP+ => NADPH. 6-Phospho-D-gluconate + NADP+ <=> D-Ribulose 5-phosphate + CO2 + NADPH + H+ (R01528, EC 1.1.1.44). Catalysed by 6-phosphogluconate dehydrogenase: gnd (BUAPTUC7_106).
* NADP+ => NADPH. beta-D-Glucose 6-phosphate + NADP+ <=> D-Glucono-1,5-lactone 6-phosphate + NADPH + H+ (R02736, EC 1.1.1.363, 1.1.1.49). Catalysed by glucose-6-phosphate 1-dehydrogenase: zwf (BUAPTUC7_314).
* Putrescine => Spermidine. S-Adenosylmethioninamine + Putrescine <=> 5'-Methylthioadenosine + Spermidine (R01920, EC 2.5.1.16). Catalysed by spermidine synthase: speE (BUAPTUC7_208).
* Cadaverine => Aminopropylcadaverine. S-Adenosylmethioninamine + Cadaverine <=> 5'-Methylthioadenosine + Aminopropylcadaverine (R08359, EC 2.5.1.16). Catalysed by spermidine synthase: speE.

Name of this pathway: Glutathione metabolism - Buchnera aphidicola Tuc7 (Acyrthosiphon pisum)
KEGG pathway bau00480
Class: Metabolism > Metabolism of other amino acids

[Modules complete in this genome]
* Glutathione biosynthesis, glutamate => glutathione (M00118)
